One subsystem of AGORA2 Salmonella enterica subsp enterica serovar Typhi str P stx 12, a genome-scale metabolic model of Salmonella enterica subsp enterica serovar Typhi str P stx 12, version 2.01: 23 reactions and 22 genes.

reaction | equation | compartment | EC | gene rule | PMID
Carbamoyl-Phosphate Synthase (Glutamine-Hydrolysing) | 2 ATP + L-glutamine + Water + Bicarbonate → 2 ADP + Carbamoyl phosphate + L-glutamate + 2 proton + hydrogenphosphate | cytosol | 6.3.5.5 | 1132507.4.79_4.peg or 1132507.4.80_1.peg | -
aspartate carbamoyltransferase | L-aspartate + Carbamoyl phosphate → N-Carbamoyl-L-aspartate + proton + hydrogenphosphate | cytosol | 2.1.3.2 | 1132507.4.4807_5.peg | -
Dihydroorotase | (S)-dihydroorotate + Water ⇌ N-Carbamoyl-L-aspartate + proton | cytosol | 3.5.2.3 | 1132507.4.1892_6.peg | -
CTP Synthase (Glutamine) | ATP + L-glutamine + Water + UTP → ADP + CTP + L-glutamate + 2 proton + hydrogenphosphate | cytosol | 6.3.4.2 | 1132507.4.3052_19.peg | -
dihydoorotic acid dehydrogenase (quinone8) | (S)-dihydroorotate + Ubiquinone-8 → Orotate + Ubiquinol-8 | cytosol | 1.3.5.2 | 1132507.4.2007_12.peg | -
Orotidine-5-phosphate pyrophosphate phosphoribosyltransferase | Orotate + 5-Phospho-alpha-D-ribose 1-diphosphate → Orotidine 5-phosphate + Diphosphate | cytosol | 2.4.2.10 | 1132507.4.4048_13.peg | -
Orotidine-5-Phosphate Decarboxylase | proton + Orotidine 5-phosphate → Carbon dioxide + UMP | cytosol | 4.1.1.23 | 1132507.4.1744_14.peg | -
dihydroorotic acid (menaquinone-8) | (S)-dihydroorotate + Menaquinone 8 → Menaquinol 8 + Orotate | cytosol | 1.3.5.2 | 1132507.4.2007_12.peg | -
Uridine Kinase (ATP:Uridine) | ATP + Uridine → ADP + proton + UMP | cytosol | 2.7.1.213, 2.7.1.48 | STBHUCCB_RS03790 or WP_000132082.1 or (WP_001763972.1 or STBHUCCB_RS14630) | -
cytidine kinase (dCTP:Cytidine) | Cytidine + dCTP → CMP + dCDP + proton | cytosol | 2.7.1.48 | STBHUCCB_RS03790 or (STBHUCCB_RS14630 or WP_001763972.1) | -
cytidine kinase (dUTP:Cytidine) | Cytidine + dUTP → CMP + dUDP + proton | cytosol | 2.7.1.48 | STBHUCCB_RS03790 or (WP_001763972.1 or STBHUCCB_RS14630) | -
cytidine kinase (dATP:Cytidine) | Cytidine + dATP → CMP + dADP + proton | cytosol | 2.7.1.48 | STBHUCCB_RS03790 or (STBHUCCB_RS14630 or WP_001763972.1) | -
cytidine kinase (dGTP:Cytidine) | Cytidine + dGTP → CMP + dGDP + proton | cytosol | 2.7.1.48 | STBHUCCB_RS03790 or (STBHUCCB_RS14630 or WP_001763972.1) | -
cytidine kinase (dTTP:Cytidine) | Cytidine + dTTP → CMP + dTDP + proton | cytosol | 2.7.1.48 | STBHUCCB_RS03790 or (WP_001763972.1 or STBHUCCB_RS14630) | -
uridine kinase (GTP:Uridine) | GTP + Uridine → GDP + proton + UMP | cytosol | 2.7.1.48 | STBHUCCB_RS03790 or WP_000132082.1 or (WP_001763972.1 or STBHUCCB_RS14630) | -
uridine kinase (ITP:Uridine) | ITP(3-) + Uridine → proton + IDP(3-) + UMP | cytosol | 2.7.1.48 | STBHUCCB_RS03790 or WP_000132082.1 or (STBHUCCB_RS14630 or WP_001763972.1) | -
uridine kinase (UTP:Uridine) | Uridine + UTP → proton + UDP + UMP | cytosol | 2.7.1.48 | STBHUCCB_RS03790 or (STBHUCCB_RS14630 or WP_001763972.1) | -
uridine kinase (dCTP:Uridine) | dCTP + Uridine → dCDP + proton + UMP | cytosol | 2.7.1.48 | STBHUCCB_RS03790 or (WP_001763972.1 or STBHUCCB_RS14630) | -
uridine kinase (dUTP:Uridine) | dUTP + Uridine → dUDP + proton + UMP | cytosol | 2.7.1.48 | STBHUCCB_RS03790 or (WP_001763972.1 or STBHUCCB_RS14630) | -
uridine kinase (dATP:Uridine) | dATP + Uridine → dADP + proton + UMP | cytosol | 2.7.1.48 | STBHUCCB_RS03790 or (STBHUCCB_RS14630 or WP_001763972.1) | -
uridine kinase (dGTP:Uridine) | dGTP + Uridine → dGDP + proton + UMP | cytosol | 2.7.1.48 | STBHUCCB_RS03790 or (STBHUCCB_RS14630 or WP_001763972.1) | -
uridine kinase (dTTP:Uridine) | dTTP + Uridine → dTDP + proton + UMP | cytosol | 2.7.1.48 | STBHUCCB_RS03790 or (STBHUCCB_RS14630 or WP_001763972.1) | -
yUMP synthetase | alpha-D-Ribose 5-phosphate + uracil ⇌ Water + Pseudouridine 5-phosphate | cytosol | 4.2.1.70 | (STBHUCCB_RS16235 and STBHUCCB_RS02520) or ((STBHUCCB_RS08825 or WP_000846324.1) and STBHUCCB_RS03210 and STBHUCCB_RS08580 and STBHUCCB_RS08325 and STBHUCCB_RS00485 and (STBHUCCB_RS13335 or WP_000079130.1)) | -

Genes: 1132507.4.4807_5.peg, 1132507.4.79_4.peg, 1132507.4.80_1.peg, 1132507.4.3052_19.peg, 1132507.4.2007_12.peg, 1132507.4.1892_6.peg, 1132507.4.1744_14.peg, 1132507.4.4048_13.peg, STBHUCCB_RS03790, WP_000132082.1, WP_001763972.1, STBHUCCB_RS14630, STBHUCCB_RS16235, STBHUCCB_RS02520, STBHUCCB_RS08825, WP_000846324.1, STBHUCCB_RS03210, STBHUCCB_RS08580, STBHUCCB_RS08325, STBHUCCB_RS00485, STBHUCCB_RS13335, WP_000079130.1

Subsystem: Pyrimidine synthesis